Pathway: Metabolic pathways - Brevibacillus formosus (part 7 of 8)
KEGG pathway bfm01100
Organism: Brevibacillus formosus (Prokaryotes > Bacteria > Bacilli > Brevibacillus)
Derived from the reference map by orthology, which does not show that the pathway is active here.

Further reactions:
* alpha-D-Glucose 6-phosphate <=> alpha-D-Glucose. Protein N(pi)-phospho-L-histidine + D-Glucose <=> Protein histidine + alpha-D-Glucose 6-phosphate (R02738, EC 2.7.1.199). Catalysed by sugar PTS system EIIA component: BP422_25520.
* CTP <=> CMP. CTP + H2O <=> CMP + Diphosphate (R00515, EC 3.6.1.-). Catalysed by nucleoside triphosphate pyrophosphatase: BP422_04335.
* CMP <=> Cytidine. CMP + H2O <=> Cytidine + Orthophosphate (R00511, EC 3.1.3.5, 3.1.3.-). Catalysed by 5'/3'-nucleotidase: BP422_15905; pyrimidine 5'-nucleotidase: BP422_30015; 5'-nucleotidase / UDP-sugar diphosphatase: BP422_04230.
* Cytidine <=> Uridine. Cytidine + H2O <=> Uridine + Ammonia (R01878, EC 3.5.4.5). Catalysed by cytidine deaminase: BP422_05445.
* Uracil <=> Pseudouridine 5'-phosphate. Uracil + D-Ribose 5-phosphate <=> Pseudouridine 5'-phosphate + H2O (R01055, EC 4.2.1.70). Catalysed by pseudouridylate synthase: BP422_27425.
* Cytidine <=> Cytosine. Cytidine + Orthophosphate <=> Cytosine + alpha-D-Ribose 1-phosphate (R02296, EC 2.4.2.2). Catalysed by pyrimidine-nucleoside phosphorylase: deoA.
* CDP <=> CMP. ATP + CMP <=> ADP + CDP (R00512, EC 2.7.4.25). Catalysed by CMP/dCMP kinase: BP422_07410.
* dUDP <=> dUMP. ATP + dUMP <=> ADP + dUDP (R02098, EC 2.7.4.9). Catalysed by dTMP kinase: BP422_25695.
* L-Lysine <=> (3S)-3,6-Diaminohexanoate (R00461, EC 5.4.3.2). Catalysed by lysine 2,3-aminomutase: BP422_23190.
* D-Lysine <=> 6-Amino-2-oxohexanoate. D-Lysine + 2-Oxo acid <=> 6-Amino-2-oxohexanoate + D-Amino acid (R02851, EC 2.6.1.21). Catalysed by D-alanine transaminase: BP422_06710.
* L-Serine <=> D-Serine (R00589, EC 5.1.1.10). Catalysed by amino-acid racemase: BP422_18170.
* D-Serine <=> Pyruvate. D-Serine <=> Pyruvate + Ammonia (R00221, EC 4.3.1.18). Catalysed by D-serine dehydratase: BP422_07920.
* L-Serine <=> Dehydroalanine. L-Serine <=> Dehydroalanine + H2O (R00590, EC 4.3.1.17). Catalysed by L-serine dehydratase: BP422_10825, BP422_13900, BP422_13905.
* L-Serine <=> 5,10-Methylenetetrahydromethanopterin. L-Serine + 5,6,7,8-Tetrahydromethanopterin <=> 5,10-Methylenetetrahydromethanopterin + Glycine + H2O (R09099, EC 2.1.2.1). Catalysed by glycine hydroxymethyltransferase: BP422_08925, BP422_23020.
* Chitobiose <=> N-Acetyl-D-glucosamine. Chitobiose + H2O <=> 2 N-Acetyl-D-glucosamine (R00022, EC 3.2.1.52). Catalysed by beta-N-acetylhexosaminidase: BP422_19225.
* Uroporphyrinogen I <=> Coproporphyrinogen I. Uroporphyrinogen I <=> Coproporphyrinogen I + 4 CO2 (R04972, EC 4.1.1.37). Catalysed by uroporphyrinogen decarboxylase: BP422_04250.
* Heme <=> Heme O. Heme + H2O + trans,trans-Farnesyl diphosphate <=> Heme O + Diphosphate (R07411, EC 2.5.1.141). Catalysed by heme o synthase: BP422_08650, BP422_20670.
* Heme O <=> Heme A. Heme O + H2O + 2 Acceptor <=> Heme A + 2 Reduced acceptor (R07412, EC 1.17.99.9). Catalysed by heme a synthase: BP422_20665.
* L-Proline <=> Hydroxyproline. L-Proline + 2-Oxoglutarate + Oxygen <=> Hydroxyproline + Succinate + CO2 (R01252, EC 1.14.11.2). Catalysed by prolyl 4-hydroxylase: BP422_22005.
* Hydroxyproline <=> L-1-Pyrroline-3-hydroxy-5-carboxylate. Hydroxyproline + NAD+ <=> L-1-Pyrroline-3-hydroxy-5-carboxylate + NADH + H+ (R03291, EC 1.5.1.2). Catalysed by pyrroline-5-carboxylate reductase: BP422_20340.
* Hydroxyproline <=> L-1-Pyrroline-3-hydroxy-5-carboxylate. Hydroxyproline + NADP+ <=> L-1-Pyrroline-3-hydroxy-5-carboxylate + NADPH + H+ (R03293, EC 1.5.1.2). Catalysed by pyrroline-5-carboxylate reductase: BP422_20340.
* L-Proline <=> D-Proline (R01255, EC 5.1.1.4). Catalysed by proline racemase: BP422_18450, BP422_18465.
* alpha-D-Ribose 1-phosphate <=> D-Ribose 5-phosphate (R01057, EC 5.4.2.2, 5.4.2.7). Catalysed by phosphoglucomutase: BP422_03960; phosphopentomutase: BP422_07115.
* UMP <=> UTP. UTP + H2O <=> UMP + Diphosphate (R00662, EC 3.6.1.-). Catalysed by nucleoside triphosphate pyrophosphatase: BP422_04335.
* UMP <=> Uridine. UMP + H2O <=> Uridine + Orthophosphate (R00963, EC 3.1.3.5, 3.1.3.-). Catalysed by 5'/3'-nucleotidase: BP422_15905; pyrimidine 5'-nucleotidase: BP422_30015; 5'-nucleotidase / UDP-sugar diphosphatase: BP422_04230.
* UMP <=> Uracil. UMP + Diphosphate <=> Uracil + 5-Phospho-alpha-D-ribose 1-diphosphate (R00966, EC 2.4.2.9). Catalysed by uracil phosphoribosyltransferase: BP422_23015; pyrimidine operon attenuation protein / uracil phosphoribosyltransferase: BP422_14230.
* Thiamin diphosphate <=> Thiamin monophosphate. Thiamin diphosphate + H2O <=> Thiamin monophosphate + Orthophosphate (R00615, EC 3.6.1.-). Catalysed by ribosome biogenesis GTPase / thiamine phosphate phosphatase: BP422_13980, BP422_17730.
* Thiamin diphosphate <=> Thiamin triphosphate. Thiamin diphosphate + ADP <=> Thiamin triphosphate + AMP (R11319, EC 2.7.4.3). Catalysed by adenylate kinase: BP422_26625.
* Inositol 1-phosphate <=> myo-Inositol. Inositol 1-phosphate + H2O <=> myo-Inositol + Orthophosphate (R01185, EC 3.1.3.25). Catalysed by myo-inositol-1(or 4)-monophosphatase: BP422_00935, BP422_17080, BP422_17305.
* Links Menaquinol and Menaquinone. 2 Menaquinol + Oxygen + n H+ <=> 2 Menaquinone + 2 H2O + n H+ (R09492, EC 7.1.1.5). Catalysed by cytochrome aa3-600 menaquinol oxidase subunit II: BP422_01230; cytochrome aa3-600 menaquinol oxidase subunit I: BP422_01235.
* Menaquinone <=> Menaquinol. Menaquinone + H+ + NADH <=> Menaquinol + NAD+ (R02964, EC 1.6.5.2). Catalysed by NAD(P)H dehydrogenase (quinone): BP422_02255; NAD(P)H dehydrogenase (quinone): BP422_15075.
* 2-Polyprenyl-6-methoxy-1,4-benzoquinone <=> 2-Polyprenyl-3-methyl-6-methoxy-1,4-benzoquinone. 2-Polyprenyl-6-methoxy-1,4-benzoquinone + S-Adenosyl-L-methionine <=> 2-Polyprenyl-3-methyl-6-methoxy-1,4-benzoquinone + S-Adenosyl-L-homocysteine (R08774). Catalysed by demethylmenaquinone methyltransferase / 2-methoxy-6-polyprenyl-1,4-benzoquinol methylase: BP422_07530.
* Links Ubiquinol and Ubiquinone. 2 Ubiquinol + Oxygen + 4 H+ <=> 2 Ubiquinone + 2 H2O + 4 H+ (R11325, EC 7.1.1.7). Catalysed by cytochrome bd ubiquinol oxidase subunit I: BP422_27395; cytochrome bd ubiquinol oxidase subunit II: BP422_27390.
* L-Homocysteine <=> Hydrogen sulfide. L-Homocysteine + H2O <=> Hydrogen sulfide + Ammonia + 2-Oxobutanoate (R01283, EC 4.4.1.2). Catalysed by cystathionine gamma-lyase / homocysteine desulfhydrase: BP422_19710.
* L-Homocysteine <=> L-Methionine. S-Methyl-L-methionine + L-Homocysteine <=> 2 L-Methionine (R11063, EC 2.1.1.10). Catalysed by homocysteine S-methyltransferase: BP422_09795, BP422_26955.
* meso-2,6-Diaminoheptanedioate <=> UDP-N-acetylmuramoyl-L-alanyl-gamma-D-glutamyl-meso-2,6-diaminopimelate. ATP + UDP-N-acetylmuramoyl-L-alanyl-D-glutamate + meso-2,6-Diaminoheptanedioate <=> ADP + Orthophosphate + UDP-N-acetylmuramoyl-L-alanyl-gamma-D-glutamyl-meso-2,6-diaminopimelate (R02788, EC 6.3.2.13). Catalysed by UDP-N-acetylmuramoyl-L-alanyl-D-glutamate--2,6-diaminopimelate ligase: BP422_14515.
* UDP-N-acetylmuramoyl-L-alanyl-gamma-D-glutamyl-meso-2,6-diaminopimelate <=> UDP-N-acetylmuramoyl-L-alanyl-D-glutamyl-6-carboxy-L-lysyl-D-alanyl-D-alanine. ATP + UDP-N-acetylmuramoyl-L-alanyl-gamma-D-glutamyl-meso-2,6-diaminopimelate + D-Alanyl-D-alanine <=> ADP + Orthophosphate + UDP-N-acetylmuramoyl-L-alanyl-D-glutamyl-6-carboxy-L-lysyl-D-alanyl-D-alanine (R04617, EC 6.3.2.10). Catalysed by UDP-N-acetylmuramoyl-tripeptide--D-alanyl-D-alanine ligase: BP422_04950, BP422_05380.
* UDP-N-acetylmuramoyl-L-alanyl-D-glutamyl-6-carboxy-L-lysyl-D-alanyl-D-alanine <=> Undecaprenyl-diphospho-N-acetylmuramoyl-L-alanyl-D-glutamyl-meso-2,6-diaminopimeloyl-D-alanyl-D-alanine. UDP-N-acetylmuramoyl-L-alanyl-D-glutamyl-6-carboxy-L-lysyl-D-alanyl-D-alanine + di-trans,poly-cis-Undecaprenyl phosphate <=> UMP + Undecaprenyl-diphospho-N-acetylmuramoyl-L-alanyl-D-glutamyl-meso-2,6-diaminopimeloyl-D-alanyl-D-alanine (R05630, EC 2.7.8.13). Catalysed by phospho-N-acetylmuramoyl-pentapeptide-transferase: BP422_14510.
* Undecaprenyl-diphospho-N-acetylmuramoyl-L-alanyl-D-glutamyl-meso-2,6-diaminopimeloyl-D-alanyl-D-alanine <=> Undecaprenyl-diphospho-N-acetylmuramoyl-(N-acetylglucosamine)-L-alanyl-D-glutamyl-meso-2,6-diaminopimeloyl-D-alanyl-D-alanine. Undecaprenyl-diphospho-N-acetylmuramoyl-L-alanyl-D-glutamyl-meso-2,6-diaminopimeloyl-D-alanyl-D-alanine + UDP-N-acetyl-alpha-D-glucosamine <=> Undecaprenyl-diphospho-N-acetylmuramoyl-(N-acetylglucosamine)-L-alanyl-D-glutamyl-meso-2,6-diaminopimeloyl-D-alanyl-D-alanine + UDP (R05032, EC 2.4.1.227). Catalysed by UDP-N-acetylglucosamine--N-acetylmuramyl-(pentapeptide) pyrophosphoryl-undecaprenol N-acetylglucosamine transferase: BP422_14495.
* D-Glucose <=> Sucrose. D-Glucose + Levan <=> Sucrose + Levan (R05140, EC 2.4.1.10). Catalysed by levansucrase: BP422_21515, BP422_21520, BP422_21525.
* 2,5-Dioxopentanoate <=> 2-Oxoglutarate. 2,5-Dioxopentanoate + NAD+ + H2O <=> 2-Oxoglutarate + NADH + H+ (R11768, EC 1.2.1.-). Catalysed by alpha-ketoglutaric semialdehyde dehydrogenase: BP422_10675, BP422_18455.
* O-Succinyl-L-homoserine <=> 2-Oxobutanoate. O-Succinyl-L-homoserine + H2O <=> 2-Oxobutanoate + Succinate + Ammonia (R00999, EC 2.5.1.48). Catalysed by cystathionine gamma-synthase: BP422_09775, BP422_14695.
* O-Succinyl-L-homoserine <=> L-Homocysteine. O-Succinyl-L-homoserine + Hydrogen sulfide <=> L-Homocysteine + Succinate (R01288, EC 2.5.1.48). Catalysed by cystathionine gamma-synthase: BP422_09775, BP422_14695.
* L-Tryptophan <=> Indolepyruvate. L-Tryptophan + H2O + Oxygen <=> Indolepyruvate + Ammonia + Hydrogen peroxide (R00677, EC 1.4.3.2). Catalysed by L-amino-acid oxidase: BP422_15240.
* (Indol-3-yl)acetamide <=> Indole-3-acetate. (Indol-3-yl)acetamide + H2O <=> Indole-3-acetate + Ammonia (R03096, EC 3.5.1.4). Catalysed by amidase: BP422_07935, BP422_21110.
* 3-Indoleacetonitrile <=> Indole-3-acetate. 3-Indoleacetonitrile + 2 H2O <=> Indole-3-acetate + Ammonia (R03093, EC 3.5.5.1). Catalysed by nitrilase: BP422_21880.
* Phenylacetyl-CoA <=> Phenylacetic acid. Phenylacetyl-CoA + H2O <=> Phenylacetic acid + CoA (R09840, EC 3.1.2.-). Catalysed by acyl-CoA thioesterase: BP422_20795.
* L-Formylkynurenine <=> Formylanthranilate. L-Formylkynurenine + H2O <=> Formylanthranilate + L-Alanine (R03936, EC 3.7.1.3). Catalysed by kynureninase: BP422_03335.
* Formylanthranilate <=> Anthranilate. Formylanthranilate + H2O <=> Formate + Anthranilate (R00988, EC 3.5.1.9). Catalysed by arylformamidase: BP422_14140, BP422_14155.
* Anthranilate <=> L-Kynurenine. L-Kynurenine + H2O <=> Anthranilate + L-Alanine (R00987, EC 3.7.1.3). Catalysed by kynureninase: BP422_03335.
* Anthranilate <=> 3-Hydroxyanthranilate. Anthranilate + FADH2 + Oxygen <=> 3-Hydroxyanthranilate + FAD + H2O (R09517, EC 1.14.14.8). Catalysed by anthranilate 3-monooxygenase (FAD) / 4-hydroxyphenylacetate 3-monooxygenase: BP422_09685.
* 3-Hydroxyanthranilate <=> Cinnavalininate. 2 3-Hydroxyanthranilate + 4 Oxygen <=> Cinnavalininate + 2 Superoxide + 2 Hydrogen peroxide + 2 H+ (R02670, EC 1.11.1.21, 1.11.1.6). Catalysed by catalase: BP422_10480; catalase-peroxidase: BP422_09460.
* Nicotinate D-ribonucleotide <=> Nicotinate. Nicotinate D-ribonucleotide + Diphosphate + ADP + Orthophosphate <=> Nicotinate + 5-Phospho-alpha-D-ribose 1-diphosphate + ATP + H2O + H+ (R01724, EC 6.3.4.21). Catalysed by nicotinate phosphoribosyltransferase: BP422_29590.
* Nicotinate D-ribonucleotide <=> Nicotinate D-ribonucleoside. Nicotinate D-ribonucleotide + H2O <=> Nicotinate D-ribonucleoside + Orthophosphate (R03346, EC 3.1.3.5). Catalysed by 5'/3'-nucleotidase: BP422_15905; 5'-nucleotidase / UDP-sugar diphosphatase: BP422_04230.
* Nicotinate D-ribonucleoside <=> Nicotinate. Nicotinate D-ribonucleoside + Orthophosphate <=> Nicotinate + alpha-D-Ribose 1-phosphate + H+ (R02295, EC 2.4.2.1). Catalysed by purine-nucleoside phosphorylase: BP422_07120; purine-nucleoside phosphorylase: BP422_10180.
* NAD+ <=> NADP+. ATP + NAD+ <=> ADP + NADP+ (R00104, EC 2.7.1.23). Catalysed by NAD+ kinase: BP422_06920, BP422_29820.
* NAD+ <=> Nicotinamide. NAD+ + Histone N6-acetyl-L-lysine + H2O <=> Nicotinamide + Histone-L-lysine + O-Acetyl-ADP-ribose + H+ (R10633, EC 2.3.1.286). Catalysed by NAD-dependent protein deacetylase/lipoamidase: BP422_04990.
* NAD+ <=> Nicotinamide. NAD+ + Protein N6-acetyl-L-lysine + H2O <=> Nicotinamide + Protein lysine + O-Acetyl-ADP-ribose + H+ (R10634, EC 2.3.1.286). Catalysed by NAD-dependent protein deacetylase/lipoamidase: BP422_04990.
* dGDP <=> dGTP. dGTP + Pyruvate <=> dGDP + Phosphoenolpyruvate (R01858, EC 2.7.1.40). Catalysed by pyruvate kinase: BP422_02055.
* dGDP <=> dGMP. ATP + dGMP <=> ADP + dGDP (R02090, EC 2.7.4.8). Catalysed by guanylate kinase: BP422_14030.
* dCDP <=> dCMP. ATP + dCMP <=> ADP + dCDP (R01665, EC 2.7.4.25). Catalysed by CMP/dCMP kinase: BP422_07410.
* 4-Methyl-2-oxopentanoate <=> L-Leucine. L-Leucine + H2O + NAD+ <=> 4-Methyl-2-oxopentanoate + Ammonia + NADH + H+ (R01088, EC 1.4.1.9). Catalysed by leucine dehydrogenase: BP422_07040.
* Links Enzyme N6-(lipoyl)lysine + 4-Methyl-2-oxopentanoate and [Dihydrolipoyllysine-residue (2-methylpropanoyl)transferase] S-(3-methylbutanoyl)dihydrolipoyllysine. 4-Methyl-2-oxopentanoate + Enzyme N6-(lipoyl)lysine <=> [Dihydrolipoyllysine-residue (2-methylpropanoyl)transferase] S-(3-methylbutanoyl)dihydrolipoyllysine + CO2 (R01702, EC 1.2.4.4). Catalysed by 2-oxoisovalerate dehydrogenase E1 component subunit alpha: BP422_07050, BP422_09025; 2-oxoisovalerate dehydrogenase E1 component subunit beta: BP422_07055, BP422_09030.
* L-Alanine <=> Pyruvate. L-Alanine + NAD+ + H2O <=> Pyruvate + Ammonia + NADH + H+ (R00396, EC 1.4.1.1). Catalysed by alanine dehydrogenase: BP422_20460.
* L-Alanine <=> D-Alanine (R00401, EC 5.1.1.1). Catalysed by alanine racemase: BP422_16765, BP422_28005.
* Formate <=> Oxalate. Oxalate <=> Formate + CO2 (R00522, EC 4.1.1.2). Catalysed by oxalate decarboxylase: BP422_21060.
* N(omega)-Hydroxyarginine <=> Nitric oxide. 2 N(omega)-Hydroxyarginine + Reduced flavodoxin + 2 Oxygen <=> 2 L-Citrulline + 2 Nitric oxide + Oxidized flavodoxin + 2 H2O (R11713, EC 1.14.14.47). Catalysed by nitric-oxide synthase, bacterial: BP422_24185.
* 4-Guanidinobutanamide <=> 4-Guanidinobutanoate. 4-Guanidinobutanamide + H2O <=> 4-Guanidinobutanoate + Ammonia (R03180, EC 3.5.1.4). Catalysed by amidase: BP422_07935, BP422_21110.
* L-Arginine <=> D-Arginine (R00567, EC 5.1.1.10). Catalysed by amino-acid racemase: BP422_18170.
* D-Arginine <=> 5-Guanidino-2-oxopentanoate. D-Arginine + 2-Oxo acid <=> 5-Guanidino-2-oxopentanoate + D-Amino acid (R02924, EC 2.6.1.21). Catalysed by D-alanine transaminase: BP422_06710.
* L-Arginine <=> N(omega)-Hydroxyarginine. 2 L-Arginine + 2 Reduced flavodoxin + 2 Oxygen <=> 2 N(omega)-Hydroxyarginine + 2 Oxidized flavodoxin + 2 H2O (R11712, EC 1.14.14.47). Catalysed by nitric-oxide synthase, bacterial: BP422_24185.
* L-Citrulline <=> L-Arginine. 2 L-Arginine + 3 Reduced flavodoxin + 4 Oxygen <=> 2 L-Citrulline + 2 Nitric oxide + 3 Oxidized flavodoxin + 4 H2O (R11711, EC 1.14.14.47). Catalysed by nitric-oxide synthase, bacterial: BP422_24185.
* Indole <=> L-Tryptophan. L-Serine + Indole <=> L-Tryptophan + H2O (R00674, EC 4.2.1.20). Catalysed by tryptophan synthase alpha chain: BP422_07605; tryptophan synthase beta chain: BP422_07600, BP422_29115.
* Pyridoxamine phosphate <=> Pyridoxamine. ATP + Pyridoxamine <=> ADP + Pyridoxamine phosphate (R02493, EC 2.7.1.35). Catalysed by pyridoxine kinase: BP422_14895.
* O-Phospho-L-serine <=> L-Cysteine. O-Phospho-L-serine + Hydrogen sulfide <=> L-Cysteine + Orthophosphate (R07274, EC 2.5.1.47). Catalysed by cysteine synthase: BP422_03785, BP422_26240.
* Thiamine <=> 5-(2-Hydroxyethyl)-4-methylthiazole + 4-Amino-5-hydroxymethyl-2-methylpyrimidine. Thiamine + H2O <=> 4-Amino-5-hydroxymethyl-2-methylpyrimidine + 5-(2-Hydroxyethyl)-4-methylthiazole + H+ (R02133, EC 3.5.99.2). Catalysed by thiaminase (transcriptional activator TenA): BP422_10620.
* N-Formyl-4-amino-5-aminomethyl-2-methylpyrimidine <=> 4-Amino-5-aminomethyl-2-methylpyrimidine. N-Formyl-4-amino-5-aminomethyl-2-methylpyrimidine + H2O <=> 4-Amino-5-aminomethyl-2-methylpyrimidine + Formate (R11313, EC 3.5.1.-). Catalysed by formylaminopyrimidine deformylase: BP422_10625.
* 4-Amino-5-aminomethyl-2-methylpyrimidine <=> 4-Amino-5-hydroxymethyl-2-methylpyrimidine. 4-Amino-5-aminomethyl-2-methylpyrimidine + H2O <=> 4-Amino-5-hydroxymethyl-2-methylpyrimidine + Ammonia (R09993, EC 3.5.99.2). Catalysed by thiaminase (transcriptional activator TenA): BP422_10620.
* Tryptamine <=> Indole-3-acetaldehyde. Tryptamine + H2O + Oxygen <=> Indole-3-acetaldehyde + Ammonia + Hydrogen peroxide (R02173, EC 1.4.3.4). Catalysed by monoamine oxidase: BP422_15240.
* Thymine <=> Thymidine. Thymidine + Orthophosphate <=> Thymine + 2-Deoxy-D-ribose 1-phosphate (R01570, EC 2.4.2.2). Catalysed by pyrimidine-nucleoside phosphorylase: deoA.
* Thymidine <=> dTMP. ATP + Thymidine <=> ADP + dTMP (R01567, EC 2.7.1.21). Catalysed by thymidine kinase: BP422_23075.
* dTTP <=> dTMP. dTTP + H2O <=> dTMP + Diphosphate (R11323, EC 3.6.1.-). Catalysed by nucleoside triphosphate pyrophosphatase: BP422_04335.
* Thymidine <=> dTMP. dTMP + H2O <=> Thymidine + Orthophosphate (R01569, EC 3.1.3.5, 3.1.3.-). Catalysed by 5'/3'-nucleotidase: BP422_15905; pyrimidine 5'-nucleotidase: BP422_30015; 5'-nucleotidase / UDP-sugar diphosphatase: BP422_04230.
* 7,8-Diaminononanoate <=> 8-Amino-7-(carboxyamino)nonanoate. 7,8-Diaminononanoate + CO2 <=> 8-Amino-7-(carboxyamino)nonanoate (R12933, EC 6.3.3.3). Catalysed by dethiobiotin synthetase: BP422_22990.
* 3-Hydroxypimeloyl-CoA <=> 3-Oxopimeloyl-CoA. 3-Hydroxypimeloyl-CoA + NAD+ <=> 3-Oxopimeloyl-CoA + NADH + H+ (R05305, EC 1.1.1.35). Catalysed by 3-hydroxyacyl-CoA dehydrogenase: BP422_20310.
* 3-Oxopimeloyl-CoA <=> Glutaryl-CoA. 3-Oxopimeloyl-CoA + CoA <=> Glutaryl-CoA + Acetyl-CoA (R05586, EC 2.3.1.16). Catalysed by acetyl-CoA acyltransferase: BP422_20305.
* Biotin <=> Biotinyl-5'-AMP. ATP + Biotin <=> Diphosphate + Biotinyl-5'-AMP (R01074, EC 6.3.4.15). Catalysed by BirA family transcriptional regulator, biotin operon repressor / biotin---[acetyl-CoA-carboxylase] ligase: BP422_07720.
* Biotinyl-5'-AMP <=> Holo-[carboxylase]. Biotinyl-5'-AMP + Apo-[carboxylase] <=> AMP + Holo-[carboxylase] (R05145, EC 6.3.4.15). Catalysed by BirA family transcriptional regulator, biotin operon repressor / biotin---[acetyl-CoA-carboxylase] ligase: BP422_07720.
* HCO3- <=> CO2. HCO3- + H+ <=> CO2 + H2O (R10092, EC 4.2.1.1). Catalysed by carbonic anhydrase: BP422_06975; carbonic anhydrase: BP422_06035.
* (S)-Ureidoglycine <=> Glycine. (S)-Ureidoglycine + Glyoxylate <=> Glycine + Oxalureate (R10908, EC 2.6.1.112). Catalysed by (S)-ureidoglycine---glyoxylate transaminase: BP422_02835.
* S-Adenosyl-L-homocysteine <=> S-Inosyl-L-homocysteine. S-Adenosyl-L-homocysteine + H2O <=> S-Inosyl-L-homocysteine + Ammonia (R00193, EC 3.5.4.28). Catalysed by 5-methylthioadenosine/S-adenosylhomocysteine deaminase: BP422_01840, BP422_07760.
* 4a-Hydroxytetrahydrobiopterin <=> Dihydrobiopterin. 4a-Hydroxytetrahydrobiopterin <=> Dihydrobiopterin + H2O (R04734, EC 4.2.1.96). Catalysed by 4a-hydroxytetrahydrobiopterin dehydratase: BP422_05880.
* Tetrahydrobiopterin <=> 7,8-Dihydrobiopterin. Tetrahydrobiopterin + NADP+ <=> 7,8-Dihydrobiopterin + NADPH + H+ (R11765, EC 1.5.1.3). Catalysed by dihydrofolate reductase: BP422_17570.
* Tyramine <=> 4-Hydroxyphenylacetaldehyde. Tyramine + H2O + Oxygen <=> 4-Hydroxyphenylacetaldehyde + Ammonia + Hydrogen peroxide (R02382, EC 1.4.3.4). Catalysed by monoamine oxidase: BP422_15240.
* (2S)-3-Sulfolactaldehyde <=> (S)-3-Sulfolactate. (2S)-3-Sulfolactaldehyde + NAD+ + H2O <=> (S)-3-Sulfolactate + NADH + H+ (R11677, EC 1.2.1.97). Catalysed by 3-sulfolactaldehyde dehydrogenase: BP422_23815.
* Reduced FMN <=> Dimethylbenzimidazole. Reduced FMN + Oxygen <=> Dimethylbenzimidazole + D-Erythrose 4-phosphate + H2O (R09083, EC 1.13.11.79). Catalysed by 5,6-dimethylbenzimidazole synthase: BP422_02710.
* Reduced FMN <=> Prenylated FMNH2. Dimethylallyl phosphate + Reduced FMN <=> Prenylated FMNH2 + Orthophosphate (R11225, EC 2.5.1.129). Catalysed by flavin prenyltransferase: BP422_07540.
* S-(Hydroxymethyl)glutathione <=> S-Formylglutathione. S-(Hydroxymethyl)glutathione + NAD+ <=> S-Formylglutathione + NADH + H+ (R06983, EC 1.1.1.284). Catalysed by S-(hydroxymethyl)glutathione dehydrogenase / alcohol dehydrogenase: BP422_29345.
* Methylamine <=> N-Methyl-L-glutamate. Methylamine + L-Glutamate <=> Ammonia + N-Methyl-L-glutamate (R01586, EC 2.1.1.21). Catalysed by methylamine---glutamate N-methyltransferase subunit C: BP422_08225, BP422_10540.
* (GalNAc)2 (GlcA)1 (S)2 <=> DWA-2. G12336 + H2O <=> DWA-2 + N-Acetylgalactosamine 4-sulfate (R07825, EC 3.2.1.35). Catalysed by hyaluronoglucosaminidase: BP422_04170.
* D-Galactaro-1,4-lactone <=> 5-Dehydro-4-deoxy-D-glucarate (R10847, EC 5.5.1.27). Catalysed by D-galactarolactone cycloisomerase: BP422_14390.
* Molybdoenzyme molybdenum cofactor <=> Guanylyl molybdenum cofactor. Molybdoenzyme molybdenum cofactor + GTP <=> Guanylyl molybdenum cofactor + Diphosphate (R11581, EC 2.7.7.77). Catalysed by molybdenum cofactor guanylyltransferase: BP422_01000.
* Dopamine <=> 3,4-Dihydroxyphenylacetaldehyde. Dopamine + H2O + Oxygen <=> 3,4-Dihydroxyphenylacetaldehyde + Ammonia + Hydrogen peroxide (R04300, EC 1.4.3.4). Catalysed by monoamine oxidase: BP422_15240.
* 3-Methoxytyramine <=> 3-Methoxy-4-hydroxyphenylacetaldehyde. 3-Methoxytyramine + H2O + Oxygen <=> 3-Methoxy-4-hydroxyphenylacetaldehyde + Hydrogen peroxide + Ammonia (R04890, EC 1.4.3.4). Catalysed by monoamine oxidase: BP422_15240.
* 5-Oxoproline <=> L-Glutamate. ATP + 5-Oxoproline + 2 H2O <=> ADP + Orthophosphate + L-Glutamate (R00251, EC 3.5.2.9). Catalysed by 5-oxoprolinase (ATP-hydrolysing) subunit A: BP422_06630, BP422_08440.
* Propanoate <=> Propanoyl-CoA. ATP + Propanoate + CoA <=> AMP + Diphosphate + Propanoyl-CoA (R00925, EC 6.2.1.1). Catalysed by acetyl-CoA synthetase: BP422_05745, BP422_08170.
* Propanoate <=> Propanoyl phosphate. ATP + Propanoate <=> ADP + Propanoyl phosphate (R01353, EC 2.7.2.1). Catalysed by acetate kinase: BP422_20525.
* D-Tagatose 6-phosphate <=> D-Tagatose 1,6-bisphosphate. D-Tagatose 6-phosphate + ATP <=> D-Tagatose 1,6-bisphosphate + ADP (R03236, EC 2.7.1.11, 2.7.1.144). Catalysed by 6-phosphofructokinase 1: BP422_02050; tagatose 6-phosphate kinase: BP422_24605.
* D-Tagatose 1,6-bisphosphate <=> D-Glyceraldehyde 3-phosphate. D-Tagatose 1,6-bisphosphate <=> Glycerone phosphate + D-Glyceraldehyde 3-phosphate (R01069, EC 4.1.2.40). Catalysed by tagatose 1,6-diphosphate aldolase GatY/KbaY: BP422_24615.
* D-Tagatose 6-phosphate <=> D-Tagatose 1,6-bisphosphate. CTP + D-Tagatose 6-phosphate <=> CDP + D-Tagatose 1,6-bisphosphate (R03237, EC 2.7.1.11). Catalysed by 6-phosphofructokinase 1: BP422_02050.
* D-Tagatose 6-phosphate <=> D-Tagatose 1,6-bisphosphate. UTP + D-Tagatose 6-phosphate <=> UDP + D-Tagatose 1,6-bisphosphate (R03238, EC 2.7.1.11). Catalysed by 6-phosphofructokinase 1: BP422_02050.
* D-Tagatose 6-phosphate <=> D-Tagatose 1,6-bisphosphate. ITP + D-Tagatose 6-phosphate <=> IDP + D-Tagatose 1,6-bisphosphate (R03239, EC 2.7.1.11). Catalysed by 6-phosphofructokinase 1: BP422_02050.
* myo-Inositol 4-phosphate <=> myo-Inositol. myo-Inositol 4-phosphate + H2O <=> myo-Inositol + Orthophosphate (R01186, EC 3.1.3.25). Catalysed by myo-inositol-1(or 4)-monophosphatase: BP422_00935, BP422_17080, BP422_17305.
* Putrescine <=> N-Acetylputrescine. Acetyl-CoA + Putrescine <=> CoA + N-Acetylputrescine (R01154, EC 2.3.1.57). Catalysed by diamine N-acetyltransferase: BP422_11150, BP422_15980.
* 5-Hydroxy-N-formylkynurenine <=> 5-Hydroxykynurenine. 5-Hydroxy-N-formylkynurenine + H2O <=> 5-Hydroxykynurenine + Formate (R04911, EC 3.5.1.9). Catalysed by arylformamidase: BP422_14140, BP422_14155.
* L-Noradrenaline <=> 3,4-Dihydroxymandelaldehyde. L-Noradrenaline + H2O + Oxygen <=> 3,4-Dihydroxymandelaldehyde + Ammonia + Hydrogen peroxide (R02532, EC 1.4.3.4). Catalysed by monoamine oxidase: BP422_15240.
* 3,4-Dihydroxymandelaldehyde <=> L-Adrenaline. L-Adrenaline + H2O + Oxygen <=> 3,4-Dihydroxymandelaldehyde + Methylamine + Hydrogen peroxide (R02919, EC 1.4.3.4). Catalysed by monoamine oxidase: BP422_15240.
* L-Metanephrine <=> 3-Methoxy-4-hydroxyphenylglycolaldehyde. L-Metanephrine + H2O + Oxygen <=> 3-Methoxy-4-hydroxyphenylglycolaldehyde + Hydrogen peroxide + Methylamine (R04894, EC 1.4.3.4). Catalysed by monoamine oxidase: BP422_15240.
* 3,4-Dihydroxymandelaldehyde <=> 3,4-Dihydroxyphenylethyleneglycol. 3,4-Dihydroxyphenylethyleneglycol + NAD+ <=> 3,4-Dihydroxymandelaldehyde + NADH + H+ (R04880, EC 1.1.1.1). Catalysed by S-(hydroxymethyl)glutathione dehydrogenase / alcohol dehydrogenase: BP422_29345; alcohol dehydrogenase, propanol-preferring: BP422_18955.
* L-Normetanephrine <=> 3-Methoxy-4-hydroxyphenylglycolaldehyde. L-Normetanephrine + H2O + Oxygen <=> 3-Methoxy-4-hydroxyphenylglycolaldehyde + Ammonia + Hydrogen peroxide (R04893, EC 1.4.3.4). Catalysed by monoamine oxidase: BP422_15240.
* L-Glutamate 5-semialdehyde <=> L-Glutamate. L-Glutamate 5-semialdehyde + NAD+ + H2O <=> L-Glutamate + NADH + H+ (R00245, EC 1.2.1.88). Catalysed by 1-pyrroline-5-carboxylate dehydrogenase: BP422_28905.
* 3'-Phosphoadenylyl sulfate <=> Adenylyl sulfate. 3'-Phosphoadenylyl sulfate + H2O <=> Adenylyl sulfate + Orthophosphate (R00508, EC 3.1.3.7). Catalysed by bifunctional oligoribonuclease and PAP phosphatase NrnA: BP422_12545.
* UDP-L-arabinose <=> UDP-L-arabinofuranose (R09009, EC 5.4.99.9). Catalysed by UDP-galactopyranose mutase: BP422_03965.
* Lactose <=> alpha-D-Glucose + D-Galactose. Lactose + H2O <=> alpha-D-Glucose + D-Galactose (R01678, EC 3.2.1.23). Catalysed by evolved beta-galactosidase subunit alpha: BP422_24595.
* sn-Glycerol 3-phosphate <=> Glycerone phosphate. sn-Glycerol 3-phosphate + NAD+ <=> Glycerone phosphate + NADH + H+ (R00842, EC 1.1.1.94). Catalysed by glycerol-3-phosphate dehydrogenase (NAD(P)+): BP422_07455.
* sn-Glycerol 3-phosphate <=> Glycerone phosphate. sn-Glycerol 3-phosphate + NADP+ <=> Glycerone phosphate + NADPH + H+ (R00844, EC 1.1.1.94). Catalysed by glycerol-3-phosphate dehydrogenase (NAD(P)+): BP422_07455.
* sn-Glycerol 3-phosphate <=> Glycerol. ATP + Glycerol <=> ADP + sn-Glycerol 3-phosphate (R00847, EC 2.7.1.30). Catalysed by glycerol kinase: BP422_20960.
* sn-Glycerol 3-phosphate <=> Glycerone phosphate. sn-Glycerol 3-phosphate + FAD <=> Glycerone phosphate + FADH2 (R00848, EC 1.1.5.3). Catalysed by glycerol-3-phosphate dehydrogenase: BP422_20955.
* sn-Glycerol 3-phosphate <=> 1-Acyl-sn-glycerol 3-phosphate. Acyl phosphate + sn-Glycerol 3-phosphate <=> 1-Acyl-sn-glycerol 3-phosphate + Orthophosphate (R12241, EC 2.3.1.275). Catalysed by acyl phosphate:glycerol-3-phosphate acyltransferase: BP422_07450.
* 1,2-Diacyl-sn-glycerol <=> Phosphatidate. ATP + 1,2-Diacyl-sn-glycerol <=> ADP + Phosphatidate (R02240, EC 2.7.1.107). Catalysed by diacylglycerol kinase (ATP): BP422_25075, BP422_28985.
* 1,2-Diacyl-sn-glycerol <=> 3-D-Glucosyl-1,2-diacylglycerol. UDP-glucose + 1,2-Diacyl-sn-glycerol <=> UDP + 3-D-Glucosyl-1,2-diacylglycerol (R02689, EC 2.4.1.315). Catalysed by processive 1,2-diacylglycerol beta-glucosyltransferase: BP422_16250, BP422_26330.
* 3-D-Glucosyl-1,2-diacylglycerol <=> Diglucosyldiacylglycerol. 3-D-Glucosyl-1,2-diacylglycerol + UDP-glucose <=> Diglucosyldiacylglycerol + UDP (R04377, EC 2.4.1.315). Catalysed by processive 1,2-diacylglycerol beta-glucosyltransferase: BP422_16250, BP422_26330.
* N-Acetyl-D-glucosamine 6-phosphate <=> D-Glucosamine 6-phosphate. N-Acetyl-D-glucosamine 6-phosphate + H2O <=> D-Glucosamine 6-phosphate + Acetate (R02059, EC 3.5.1.25). Catalysed by N-acetylglucosamine-6-phosphate deacetylase: BP422_18100.
* N-Acetyl-D-glucosamine 6-phosphate <=> N-Acetylmuramic acid 6-phosphate. (R)-Lactate + N-Acetyl-D-glucosamine 6-phosphate <=> N-Acetylmuramic acid 6-phosphate + H2O (R08555, EC 4.2.1.126). Catalysed by N-acetylmuramic acid 6-phosphate etherase: BP422_02820, BP422_19220.
* 3-(Methylthio)propanoate <=> 1,2-Dihydroxy-5-(methylthio)pent-1-en-3-one. 1,2-Dihydroxy-5-(methylthio)pent-1-en-3-one + Oxygen <=> 3-(Methylthio)propanoate + Formate + CO (R07363, EC 1.13.11.53). Catalysed by 1,2-dihydroxy-3-keto-5-methylthiopentene dioxygenase: BP422_20280.
* Ethanolamine <=> Acetaldehyde. Ethanolamine <=> Acetaldehyde + Ammonia (R00749, EC 4.3.1.7). Catalysed by ethanolamine ammonia-lyase large subunit: BP422_08270, BP422_23680; ethanolamine ammonia-lyase small subunit: BP422_08275, BP422_23675; ethanolamine utilization protein EutA: BP422_23685.
* Phosphatidylglycerophosphate <=> Phosphatidylglycerol. Phosphatidylglycerophosphate + H2O <=> Phosphatidylglycerol + Orthophosphate (R02029, EC 3.1.3.27). Catalysed by phosphatidylglycerophosphatase: BP422_05075.
